Bordetella pertussis Tohama I SEED model (ModelSEED/ProjectNotebooks): Glyoxylate bypass
Organism: Bordetella pertussis Tohama I
3 reactions and 6 genes.

1. (3S)-3-Carboxy-3-hydroxypropanoyl-CoA glyoxylate-lyase (rxn00331), EC 4.1.3.24
   Malyl-CoA <=> Acetyl-CoA + Glyoxalate  (cytosol)
   Genes: peg.1178

2. L-Malate glyoxylate-lyase (CoA-acetylating) (rxn00330), EC 2.3.3.9
   H2O + Acetyl-CoA + Glyoxalate => CoA + H+ + L-Malate  (cytosol)
   Genes: peg.3257

3. Acetyl-CoA:acetyl-CoA C-acetyltransferase (rxn00178), EC 2.3.1.9
   2 Acetyl-CoA <=> CoA + Acetoacetyl-CoA  (cytosol)
   Genes: peg.1800 or peg.2436 or peg.384 or peg.584

Genes: peg.3257, peg.1800, peg.2436, peg.384, peg.584, peg.1178